Pathway: Metabolic pathways - Herbiconiux sp. L3-i23 (part 3 of 5)
KEGG pathway heh01100
Organism: Herbiconiux sp. L3-i23 (Prokaryotes > Bacteria > Actinomycetota > Herbiconiux)
The steps and any description are KEGG's general ones. This genome's genes are matched to them by orthology.

Proline metabolism (module M00972, partly present):
3) (S)-1-Pyrroline-5-carboxylate <=> L-Proline. L-Proline + NAD+ <=> (S)-1-Pyrroline-5-carboxylate + NADH + H+ (R01248, EC 1.5.1.2). Catalysed by pyrroline-5-carboxylate reductase: proC. Alternatively: Reaction R01251 (proC), as in step 4 of module M00015.
4) L-Proline <=> (S)-1-Pyrroline-5-carboxylate. Reaction R01253 (L3i23_00770), as in step 1 of module M00970.

Adenine ribonucleotide degradation, AMP => Urate (module M00958, partly present):
1) AMP <=> IMP. Reaction R00181. No gene is listed for this step.
2) IMP <=> Inosine. IMP + H2O <=> Inosine + Orthophosphate (R01126, EC 3.1.3.5). Catalysed by 5'-nucleotidase: L3i23_28750; 5'/3'-nucleotidase: surE (L3i23_21280).
3) From the substrate of step 1: AMP <=> Adenosine. AMP + H2O <=> Adenosine + Orthophosphate (R00183, EC 3.1.3.5). Catalysed by 5'-nucleotidase: L3i23_28750; 5'/3'-nucleotidase: surE.
4) Adenosine <=> Inosine. Adenosine + H2O <=> Inosine + Ammonia (R01560, EC 3.5.4.4). Catalysed by adenosine deaminase: add1 (L3i23_03590).
5) Inosine <=> Hypoxanthine. Inosine + Orthophosphate <=> Hypoxanthine + alpha-D-Ribose 1-phosphate (R01863, EC 2.4.2.1). Catalysed by purine-nucleoside phosphorylase: L3i23_03620.
6) Hypoxanthine <=> Xanthine. Reaction R01768 or R01769. No gene is listed for this step.
7) Xanthine <=> Urate. Reaction R02103 or R02107. No gene is listed for this step.

Phenylalanine biosynthesis, chorismate => phenylpyruvate => phenylalanine (module M00024, partly present):
1) Chorismate <=> Prephenate (R01715, EC 5.4.99.5). Catalysed by chorismate mutase: L3i23_28630.
2) Prephenate <=> Phenylpyruvate. Prephenate <=> Phenylpyruvate + H2O + CO2 (R01373, EC 4.2.1.51). Catalysed by prephenate dehydratase: L3i23_00940.
3) Phenylpyruvate <=> L-Phenylalanine. L-Phenylalanine + 2-Oxoglutarate <=> Phenylpyruvate + L-Glutamate (R00694, EC 2.6.1.1, 2.6.1.9). Catalysed by aspartate aminotransferase: L3i23_01680; histidinol-phosphate aminotransferase: hisC, pat.

Tyrosine biosynthesis, chorismate => HPP => tyrosine (module M00025, partly present):
1) Chorismate <=> Prephenate. Reaction R01715 (L3i23_28630), as in step 1 of module M00024.
2) Prephenate <=> 3-(4-Hydroxyphenyl)pyruvate. Prephenate + NAD+ <=> 3-(4-Hydroxyphenyl)pyruvate + CO2 + NADH + H+ (R01728, EC 1.3.1.12). Catalysed by prephenate dehydrogenase: L3i23_10480.
3) 3-(4-Hydroxyphenyl)pyruvate <=> L-Tyrosine. L-Tyrosine + 2-Oxoglutarate <=> 3-(4-Hydroxyphenyl)pyruvate + L-Glutamate (R00734, EC 2.6.1.1, 2.6.1.9). Catalysed by aspartate aminotransferase: L3i23_01680; histidinol-phosphate aminotransferase: hisC, pat.

GABA (gamma-Aminobutyrate) shunt (module M00027, partly present):
1) L-Glutamate <=> 4-Aminobutanoate. Reaction R00261. No gene is listed for this step.
2) 4-Aminobutanoate <=> Succinate semialdehyde. 4-Aminobutanoate + 2-Oxoglutarate <=> Succinate semialdehyde + L-Glutamate (R01648, EC 2.6.1.19). Catalysed by 4-aminobutyrate aminotransferase / (S)-3-amino-2-methylpropionate transaminase / 5-aminovalerate transaminase: gabT (L3i23_08150).
3) Succinate semialdehyde <=> Succinate. Succinate semialdehyde + NAD+ + H2O <=> Succinate + NADH + H+ (R00713, EC 1.2.1.16). Catalysed by succinate-semialdehyde dehydrogenase / glutarate-semialdehyde dehydrogenase: L3i23_03180, davD (L3i23_27640). Alternatively: Succinate semialdehyde + NADP+ + H2O <=> Succinate + NADPH + H+ (R00714, EC 1.2.1.16, 1.2.1.79). Catalysed by succinate-semialdehyde dehydrogenase / glutarate-semialdehyde dehydrogenase: L3i23_03180, davD.

C1-unit interconversion, prokaryotes (module M00140, partly present):
1) Tetrahydrofolate <=> 5,10-Methylenetetrahydrofolate. 5,10-Methylenetetrahydrofolate + Glycine + H2O <=> Tetrahydrofolate + L-Serine (R00945, EC 2.1.2.1). Catalysed by glycine hydroxymethyltransferase: glyA (L3i23_25550).
2) 5,10-Methylenetetrahydrofolate <=> 5,10-Methenyltetrahydrofolate. 5,10-Methylenetetrahydrofolate + NADP+ <=> 5,10-Methenyltetrahydrofolate + NADPH (R01220, EC 1.5.1.5). Catalysed by methylenetetrahydrofolate dehydrogenase (NADP+) / methenyltetrahydrofolate cyclohydrolase: folD (L3i23_25540).
3) 5,10-Methenyltetrahydrofolate <=> 10-Formyltetrahydrofolate. 5,10-Methenyltetrahydrofolate + H2O <=> 10-Formyltetrahydrofolate + H+ (R01655, EC 3.5.4.9). Catalysed by methylenetetrahydrofolate dehydrogenase (NADP+) / methenyltetrahydrofolate cyclohydrolase: folD.
4) 10-Formyltetrahydrofolate <=> Tetrahydrofolate. Reaction R00943. No gene is listed for this step.

Pantothenate biosynthesis, valine/L-aspartate => pantothenate (module M00119, partly present):
1) L-Valine <=> 3-Methyl-2-oxobutanoic acid. Reaction R01214 (ilvE), as in step 5 of module M00019.
2) 3-Methyl-2-oxobutanoic acid <=> 2-Dehydropantoate. 5,10-Methylenetetrahydrofolate + 3-Methyl-2-oxobutanoic acid + H2O <=> Tetrahydrofolate + 2-Dehydropantoate (R01226, EC 2.1.2.11). Catalysed by 3-methyl-2-oxobutanoate hydroxymethyltransferase: panB (L3i23_16840).
3) 2-Dehydropantoate <=> (R)-Pantoate. Reaction R02472. No gene is listed for this step.
4) New starting compound: L-Aspartate <=> beta-Alanine. Reaction R00489. No gene is listed for this step.
5) (R)-Pantoate + beta-Alanine <=> Pantothenate. ATP + (R)-Pantoate + beta-Alanine <=> AMP + Diphosphate + Pantothenate (R02473, EC 6.3.2.1). Catalysed by pantoate--beta-alanine ligase: panC (L3i23_27410).

Isoleucine biosynthesis, pyruvate => 2-oxobutanoate (module M00535, partly present):
1) Pyruvate <=> (R)-2-Methylmalate. Reaction R07399. No gene is listed for this step.
2) (R)-2-Methylmalate <=> 2-Methylmaleate. (R)-2-Methylmalate <=> 2-Methylmaleate + H2O (R03896, EC 4.2.1.35). Catalysed by 3-isopropylmalate/(R)-2-methylmalate dehydratase large subunit: leuC; 3-isopropylmalate/(R)-2-methylmalate dehydratase small subunit: leuD.
3) 2-Methylmaleate <=> D-erythro-3-Methylmalate. 2-Methylmaleate + H2O <=> D-erythro-3-Methylmalate (R03898, EC 4.2.1.35). Catalysed by 3-isopropylmalate/(R)-2-methylmalate dehydratase large subunit: leuC; 3-isopropylmalate/(R)-2-methylmalate dehydratase small subunit: leuD.
4) D-erythro-3-Methylmalate <=> 2-Oxobutanoate. 2-Oxobutanoate + CO2 + NADH + H+ <=> D-erythro-3-Methylmalate + NAD+ (R00994, EC 1.1.1.85). Catalysed by 3-isopropylmalate dehydrogenase: leuB.

Cysteine biosynthesis, methionine => cysteine (module M00609, partly present):
1) L-Methionine <=> S-Adenosyl-L-methionine. Orthophosphate + Diphosphate + S-Adenosyl-L-methionine <=> ATP + L-Methionine + H2O (R00177, EC 2.5.1.6). Catalysed by S-adenosylmethionine synthetase: metK (L3i23_15500).
2) S-Adenosyl-L-methionine <=> S-Adenosyl-L-homocysteine. Reaction R10404. No gene is listed for this step.
3) S-Adenosyl-L-homocysteine <=> S-Ribosyl-L-homocysteine. S-Adenosyl-L-homocysteine + H2O <=> S-Ribosyl-L-homocysteine + Adenine (R00194, EC 3.2.2.9). Catalysed by adenosylhomocysteine nucleosidase: L3i23_05680.
4) S-Ribosyl-L-homocysteine <=> L-Homocysteine. S-Ribosyl-L-homocysteine <=> (S)-4,5-Dihydroxypentane-2,3-dione + L-Homocysteine (R01291, EC 4.4.1.21). Catalysed by S-ribosylhomocysteine lyase: luxS (L3i23_05670).
5) L-Homocysteine <=> L-Cystathionine. Reaction R10305. No gene is listed for this step.
6) L-Cystathionine <=> L-Cysteine. Reaction R01001. No gene is listed for this step.

Glycogen degradation, glycogen => glucose-6P (module M00855, partly present):
1) Starch <=> D-Glucose 1-phosphate. Starch + Orthophosphate <=> Amylose + D-Glucose 1-phosphate (R02111, EC 2.4.1.1). Catalysed by glycogen phosphorylase: L3i23_07120.
2) D-Glucose 1-phosphate <=> D-Glucose 6-phosphate (R08639, EC 5.4.2.2). Catalysed by phosphoglucomutase: L3i23_00930.

dTDP-L-Rha biosynthesis, Glc-1P => dTDP-L-Rha (module M00793, partly present):
1) D-Glucose 1-phosphate <=> dTDP-glucose. dTTP + D-Glucose 1-phosphate <=> Diphosphate + dTDP-glucose (R02328, EC 2.7.7.24). Catalysed by glucose-1-phosphate thymidylyltransferase: L3i23_04090.
2) dTDP-glucose <=> dTDP-4-oxo-6-deoxy-D-glucose. dTDP-glucose <=> dTDP-4-oxo-6-deoxy-D-glucose + H2O (R06513, EC 4.2.1.46). Catalysed by dTDP-glucose 4,6-dehydratase: L3i23_04100.
3) dTDP-4-oxo-6-deoxy-D-glucose <=> dTDP-4-dehydro-beta-L-rhamnose. Reaction R06514. No gene is listed for this step.
4) dTDP-4-dehydro-beta-L-rhamnose <=> dTDP-L-rhamnose. Reaction R02777. No gene is listed for this step.

Guanine ribonucleotide degradation, GMP => Urate (module M00959, partly present):
1) GMP <=> Guanosine. GMP + H2O <=> Guanosine + Orthophosphate (R01227, EC 3.1.3.5). Catalysed by 5'-nucleotidase: L3i23_28750; 5'/3'-nucleotidase: surE.
2) Guanosine <=> Guanine. Guanosine + Orthophosphate <=> Guanine + alpha-D-Ribose 1-phosphate (R02147, EC 2.4.2.1). Catalysed by purine-nucleoside phosphorylase: L3i23_03620.
3) Guanine <=> Xanthine. Reaction R01676. No gene is listed for this step.
4) Xanthine <=> Urate. Reaction R02103 or R02107. No gene is listed for this step.

GDP-DDmanHep biosynthesis, sedoheptulose-7P => GDP-DDmanHep (module M01028, partly present):
1) Sedoheptulose 7-phosphate <=> D-glycero-alpha-D-manno-Heptose 7-phosphate (R09769, EC 5.3.1.28). Catalysed by D-sedoheptulose 7-phosphate isomerase: gmhA_1, gmhA_2.
2) D-glycero-alpha-D-manno-Heptose 7-phosphate <=> D-glycero-alpha-D-manno-Heptose 1,7-bisphosphate. Reaction R09770. No gene is listed for this step.
3) D-glycero-alpha-D-manno-Heptose 1,7-bisphosphate <=> D-glycero-alpha-D-manno-Heptose 1-phosphate. D-glycero-alpha-D-manno-Heptose 1,7-bisphosphate + H2O <=> D-glycero-alpha-D-manno-Heptose 1-phosphate + Orthophosphate (R09771, EC 3.1.3.83). Catalysed by D-glycero-D-manno-heptose 1,7-bisphosphate phosphatase: gmhB.
4) D-glycero-alpha-D-manno-Heptose 1-phosphate <=> GDP-D-glycero-alpha-D-manno-heptose. Reaction R09772. No gene is listed for this step.

Further reactions:
- Acetoacetyl-[acp] <=> (3R)-3-Hydroxybutanoyl-[acyl-carrier protein]. (3R)-3-Hydroxybutanoyl-[acyl-carrier protein] + NADP+ <=> Acetoacetyl-[acp] + NADPH + H+ (R04533, EC 1.1.1.100). Catalysed by 3-oxoacyl-[acyl-carrier protein] reductase: L3i23_14840, L3i23_17710.
- Butyryl-[acp] + Malonyl-[acyl-carrier protein] <=> 3-Oxohexanoyl-[acp]. Butyryl-[acp] + Malonyl-[acyl-carrier protein] <=> 3-Oxohexanoyl-[acp] + CO2 + Acyl-carrier protein (R04952, EC 2.3.1.179). Catalysed by 3-oxoacyl-[acyl-carrier-protein] synthase II: L3i23_17170.
- 3-Oxohexanoyl-[acp] <=> (3R)-3-Hydroxyhexanoyl-[acyl-carrier protein]. (3R)-3-Hydroxyhexanoyl-[acyl-carrier protein] + NADP+ <=> 3-Oxohexanoyl-[acp] + NADPH + H+ (R04953, EC 1.1.1.100). Catalysed by 3-oxoacyl-[acyl-carrier protein] reductase: L3i23_14840, L3i23_17710.
- Hexanoyl-[acp] + Malonyl-[acyl-carrier protein] <=> 3-Oxooctanoyl-[acp]. Hexanoyl-[acp] + Malonyl-[acyl-carrier protein] <=> 3-Oxooctanoyl-[acp] + CO2 + Acyl-carrier protein (R04957, EC 2.3.1.179). Catalysed by 3-oxoacyl-[acyl-carrier-protein] synthase II: L3i23_17170.
- 3-Oxooctanoyl-[acp] <=> (3R)-3-Hydroxyoctanoyl-[acyl-carrier protein]. (3R)-3-Hydroxyoctanoyl-[acyl-carrier protein] + NADP+ <=> 3-Oxooctanoyl-[acp] + NADPH + H+ (R04536, EC 1.1.1.100). Catalysed by 3-oxoacyl-[acyl-carrier protein] reductase: L3i23_14840, L3i23_17710.
- Octanoyl-[acp] + Malonyl-[acyl-carrier protein] <=> 3-Oxodecanoyl-[acp]. Octanoyl-[acp] + Malonyl-[acyl-carrier protein] <=> 3-Oxodecanoyl-[acp] + CO2 + Acyl-carrier protein (R04960, EC 2.3.1.179). Catalysed by 3-oxoacyl-[acyl-carrier-protein] synthase II: L3i23_17170.
- 3-Oxodecanoyl-[acp] <=> (3R)-3-Hydroxydecanoyl-[acyl-carrier protein]. (3R)-3-Hydroxydecanoyl-[acyl-carrier protein] + NADP+ <=> 3-Oxodecanoyl-[acp] + NADPH (R04534, EC 1.1.1.100). Catalysed by 3-oxoacyl-[acyl-carrier protein] reductase: L3i23_14840, L3i23_17710.
- Decanoyl-[acp] + Malonyl-[acyl-carrier protein] <=> 3-Oxododecanoyl-[acp]. Decanoyl-[acp] + Malonyl-[acyl-carrier protein] <=> 3-Oxododecanoyl-[acp] + CO2 + Acyl-carrier protein (R04963, EC 2.3.1.179). Catalysed by 3-oxoacyl-[acyl-carrier-protein] synthase II: L3i23_17170.
- 3-Oxododecanoyl-[acp] <=> (3R)-3-Hydroxydodecanoyl-[acyl-carrier protein]. (3R)-3-Hydroxydodecanoyl-[acyl-carrier protein] + NADP+ <=> 3-Oxododecanoyl-[acp] + NADPH + H+ (R04964, EC 1.1.1.100). Catalysed by 3-oxoacyl-[acyl-carrier protein] reductase: L3i23_14840, L3i23_17710.
- Dodecanoyl-[acyl-carrier protein] + Malonyl-[acyl-carrier protein] <=> 3-Oxotetradecanoyl-[acp]. Dodecanoyl-[acyl-carrier protein] + Malonyl-[acyl-carrier protein] <=> 3-Oxotetradecanoyl-[acp] + CO2 + Acyl-carrier protein (R04726, EC 2.3.1.179). Catalysed by 3-oxoacyl-[acyl-carrier-protein] synthase II: L3i23_17170.
- 3-Oxotetradecanoyl-[acp] <=> (3R)-3-Hydroxytetradecanoyl-[acyl-carrier protein]. (3R)-3-Hydroxytetradecanoyl-[acyl-carrier protein] + NADP+ <=> 3-Oxotetradecanoyl-[acp] + NADPH + H+ (R04566, EC 1.1.1.100). Catalysed by 3-oxoacyl-[acyl-carrier protein] reductase: L3i23_14840, L3i23_17710.
- Tetradecanoyl-[acp] + Malonyl-[acyl-carrier protein] <=> 3-Oxohexadecanoyl-[acp]. Tetradecanoyl-[acp] + Malonyl-[acyl-carrier protein] <=> 3-Oxohexadecanoyl-[acp] + CO2 + Acyl-carrier protein (R04968, EC 2.3.1.179). Catalysed by 3-oxoacyl-[acyl-carrier-protein] synthase II: L3i23_17170.
- 3-Oxohexadecanoyl-[acp] <=> (3R)-3-Hydroxypalmitoyl-[acyl-carrier protein]. (3R)-3-Hydroxypalmitoyl-[acyl-carrier protein] + NADP+ <=> 3-Oxohexadecanoyl-[acp] + NADPH + H+ (R04543, EC 1.1.1.100). Catalysed by 3-oxoacyl-[acyl-carrier protein] reductase: L3i23_14840, L3i23_17710.
- 3-Oxopalmitoyl-CoA <=> Tetradecanoyl-CoA + Acetyl-CoA. Tetradecanoyl-CoA + Acetyl-CoA <=> CoA + 3-Oxopalmitoyl-CoA (R03991, EC 2.3.1.16). Catalysed by acetyl-CoA acyltransferase: fadA (L3i23_16180).
- 3-Oxotetradecanoyl-CoA <=> Lauroyl-CoA + Acetyl-CoA. Lauroyl-CoA + Acetyl-CoA <=> CoA + 3-Oxotetradecanoyl-CoA (R03858, EC 2.3.1.16). Catalysed by acetyl-CoA acyltransferase: fadA.
- 3-Oxododecanoyl-CoA <=> Decanoyl-CoA + Acetyl-CoA. Decanoyl-CoA + Acetyl-CoA <=> CoA + 3-Oxododecanoyl-CoA (R04742, EC 2.3.1.16). Catalysed by acetyl-CoA acyltransferase: fadA.
- 3-Oxodecanoyl-CoA <=> Octanoyl-CoA + Acetyl-CoA. Octanoyl-CoA + Acetyl-CoA <=> CoA + 3-Oxodecanoyl-CoA (R03778, EC 2.3.1.16). Catalysed by acetyl-CoA acyltransferase: fadA.
- 3-Oxooctanoyl-CoA <=> Hexanoyl-CoA + Acetyl-CoA. Hexanoyl-CoA + Acetyl-CoA <=> CoA + 3-Oxooctanoyl-CoA (R04747, EC 2.3.1.16). Catalysed by acetyl-CoA acyltransferase: fadA.
- 3-Oxohexanoyl-CoA <=> Butanoyl-CoA + Acetyl-CoA. Acetyl-CoA + Butanoyl-CoA <=> CoA + 3-Oxohexanoyl-CoA (R01177, EC 2.3.1.16). Catalysed by acetyl-CoA acyltransferase: fadA.
- Acetoacetyl-CoA <=> Acetyl-CoA. 2 Acetyl-CoA <=> CoA + Acetoacetyl-CoA (R00238, EC 2.3.1.16). Catalysed by acetyl-CoA acyltransferase: fadA.
- Propenoyl-CoA <=> Propanoyl-CoA. Propanoyl-CoA + NADP+ <=> Propenoyl-CoA + NADPH + H+ (R00919, EC 1.3.1.-). Catalysed by acrylyl-CoA reductase (NADPH): L3i23_00740.
- Propanoyl-CoA <=> (S)-Methylmalonyl-CoA. ATP + Propanoyl-CoA + HCO3- <=> ADP + Orthophosphate + (S)-Methylmalonyl-CoA (R01859, EC 6.4.1.3). Catalysed by acetyl-CoA/propionyl-CoA/long-chain acyl-CoA carboxylase, biotin carboxylase, biotin carboxyl carrier protein: L3i23_03650; propionyl-CoA/long-chain acyl-CoA carboxylase carboxyl transferase subunit: L3i23_03720.
- Catechol <=> 2-Hydroxymuconate semialdehyde. Catechol + Oxygen <=> 2-Hydroxymuconate semialdehyde (R00816, EC 1.13.11.2). Catalysed by catechol 2,3-dioxygenase: L3i23_28480.
- 4-Methylcatechol <=> 2-Hydroxy-5-methyl-cis,cis-muconic semialdehyde. 4-Methylcatechol + Oxygen <=> 2-Hydroxy-5-methyl-cis,cis-muconic semialdehyde (R05295, EC 1.13.11.2). Catalysed by catechol 2,3-dioxygenase: L3i23_28480.
- 3-Oxo-OPC8-CoA <=> OPC6-CoA. OPC6-CoA + Acetyl-CoA <=> CoA + 3-Oxo-OPC8-CoA (R07891, EC 2.3.1.16). Catalysed by acetyl-CoA acyltransferase: fadA.
- 3-Oxo-OPC6-CoA <=> OPC4-CoA. OPC4-CoA + Acetyl-CoA <=> CoA + 3-Oxo-OPC6-CoA (R07895, EC 2.3.1.16). Catalysed by acetyl-CoA acyltransferase: fadA.
- 3-Oxo-OPC4-CoA <=> (+)-7-Isojasmonic acid CoA. (+)-7-Isojasmonic acid CoA + Acetyl-CoA <=> CoA + 3-Oxo-OPC4-CoA (R07899, EC 2.3.1.16). Catalysed by acetyl-CoA acyltransferase: fadA.
- Pyruvate <=> Oxaloacetate. ATP + Pyruvate + HCO3- <=> ADP + Orthophosphate + Oxaloacetate (R00344, EC 6.4.1.1). Catalysed by pyruvate carboxylase: L3i23_11570.
- 2-Oxoglutarate <=> L-Glutamate. L-Glutamate + NADP+ + H2O <=> 2-Oxoglutarate + Ammonia + NADPH + H+ (R00248, EC 1.4.1.13). Catalysed by glutamate synthase (NADPH) large chain: L3i23_15320; glutamate synthase (NADPH) small chain: gltD (L3i23_15310).
- 5'-Methylthioadenosine <=> 5-Methylthio-D-ribose. 5'-Methylthioadenosine + H2O <=> Adenine + 5-Methylthio-D-ribose (R01401, EC 3.2.2.9). Catalysed by adenosylhomocysteine nucleosidase: L3i23_05680.
- 5-Aminopentanoate <=> 5-Oxopentanoate. 5-Aminopentanoate + 2-Oxoglutarate <=> 5-Oxopentanoate + L-Glutamate (R02274, EC 2.6.1.48). Catalysed by 4-aminobutyrate aminotransferase / (S)-3-amino-2-methylpropionate transaminase / 5-aminovalerate transaminase: gabT.
- 5-Oxopentanoate <=> Glutarate. 5-Oxopentanoate + NAD+ + H2O <=> Glutarate + NADH + H+ (R02401, EC 1.2.1.20). Catalysed by succinate-semialdehyde dehydrogenase / glutarate-semialdehyde dehydrogenase: L3i23_03180, davD.
- Glutaryl-CoA <=> Crotonoyl-CoA. Glutaryl-CoA + Electron-transferring flavoprotein <=> Crotonoyl-CoA + Reduced electron-transferring flavoprotein + CO2 (R02488, EC 1.3.8.6). Catalysed by glutaryl-CoA dehydrogenase: gcdH (L3i23_04430), L3i23_22610, L3i23_27610.
- (1R,6R)-6-Hydroxy-2-succinylcyclohexa-2,4-diene-1-carboxylate <=> 2-Succinylbenzoate. 2-Succinylbenzoate + H2O <=> (1R,6R)-6-Hydroxy-2-succinylcyclohexa-2,4-diene-1-carboxylate (R04031, EC 4.2.1.113). Catalysed by o-succinylbenzoate synthase: menC_1 (L3i23_01220), menC_2 (L3i23_02790).
- 2-Succinylbenzoyl-CoA <=> 1,4-Dihydroxy-2-naphthoyl-CoA. 2-Succinylbenzoyl-CoA <=> 1,4-Dihydroxy-2-naphthoyl-CoA + H2O (R07263, EC 4.1.3.36). Catalysed by naphthoate synthase: menB (L3i23_01350).
- L-Lysine <=> D-Lysine (R00460, EC 5.1.1.10). Catalysed by amino-acid racemase: L3i23_09670.
- L-2-Aminoadipate <=> 2-Oxoadipate. L-2-Aminoadipate + 2-Oxoglutarate <=> 2-Oxoadipate + L-Glutamate (R01939, EC 2.6.1.39). Catalysed by 2-aminoadipate transaminase: avtA (L3i23_29750).
- D-Glycerate <=> 2-Phospho-D-glycerate. D-Glycerate + ATP <=> 2-Phospho-D-glycerate + ADP (R08572, EC 2.7.1.165). Catalysed by glycerate 2-kinase: L3i23_19060.
- 2-Phosphoglycolate <=> Glycolate. 2-Phosphoglycolate + H2O <=> Glycolate + Orthophosphate (R01334, EC 3.1.3.18). Catalysed by phosphoglycolate phosphatase: L3i23_00520.
- Glycolate + Oxygen <=> Glyoxylate + Hydrogen peroxide (R00475, EC 1.1.3.15). Catalysed by glycolate dehydrogenase FAD-linked subunit: L3i23_18930.
- Glyoxylate + L-Glutamate <=> 2-Oxoglutarate + Glycine. Glycine + 2-Oxoglutarate <=> Glyoxylate + L-Glutamate (R00372, EC 2.6.1.-). Catalysed by 2-aminoadipate transaminase: avtA.
- Glyoxylate <=> Glycine. L-Alanine + Glyoxylate <=> Pyruvate + Glycine (R00369, EC 2.6.1.-). Catalysed by 2-aminoadipate transaminase: avtA.
- Malonyl-[acp] methyl ester <=> 3-Ketoglutaryl-[acp] methyl ester. Malonyl-[acp] methyl ester + Malonyl-[acyl-carrier protein] <=> 3-Ketoglutaryl-[acp] methyl ester + CO2 + Acyl-carrier protein (R10115, EC 2.3.1.179). Catalysed by 3-oxoacyl-[acyl-carrier-protein] synthase II: L3i23_17170.
- 3-Ketoglutaryl-[acp] methyl ester <=> 3-Hydroxyglutaryl-[acp] methyl ester. 3-Ketoglutaryl-[acp] methyl ester + NADPH + H+ <=> 3-Hydroxyglutaryl-[acp] methyl ester + NADP+ (R10116, EC 1.1.1.100). Catalysed by 3-oxoacyl-[acyl-carrier protein] reductase: L3i23_14840, L3i23_17710.
- Glutaryl-[acp] methyl ester <=> 3-Ketopimeloyl-[acp] methyl ester. Glutaryl-[acp] methyl ester + Malonyl-[acyl-carrier protein] <=> 3-Ketopimeloyl-[acp] methyl ester + CO2 + Acyl-carrier protein (R10119, EC 2.3.1.179). Catalysed by 3-oxoacyl-[acyl-carrier-protein] synthase II: L3i23_17170.
- 3-Ketopimeloyl-[acp] methyl ester <=> 3-Hydroxypimeloyl-[acp] methyl ester. 3-Ketopimeloyl-[acp] methyl ester + NADPH + H+ <=> 3-Hydroxypimeloyl-[acp] methyl ester + NADP+ (R10120, EC 1.1.1.100). Catalysed by 3-oxoacyl-[acyl-carrier protein] reductase: L3i23_14840, L3i23_17710.
- Thiamin monophosphate <=> Thiamin diphosphate. ATP + Thiamin monophosphate <=> ADP + Thiamin diphosphate (R00617, EC 2.7.4.16). Catalysed by thiamine-monophosphate kinase: thiL (L3i23_06070).
- 1,4-Dihydroxy-2-naphthoate + all-trans-Polyprenyl diphosphate <=> Demethylmenaquinol. all-trans-Polyprenyl diphosphate + 1,4-Dihydroxy-2-naphthoate <=> Demethylmenaquinol + Diphosphate + CO2 (R10757, EC 2.5.1.74). Catalysed by 1,4-dihydroxy-2-naphthoate polyprenyltransferase: menA (L3i23_01370).
- Demethylmenaquinol <=> Menaquinol. Demethylmenaquinol + S-Adenosyl-L-methionine <=> Menaquinol + S-Adenosyl-L-homocysteine (R09736, EC 2.1.1.163). Catalysed by demethylmenaquinone methyltransferase / 2-methoxy-6-polyprenyl-1,4-benzoquinol methylase: menG (L3i23_01410).
- 2-Methoxy-6-all-trans-polyprenyl-1,4-benzoquinol <=> 5-Methoxy-2-methyl-3-(all-trans-polyprenyl)benzene-1,4-diol. S-Adenosyl-L-methionine + 2-Methoxy-6-all-trans-polyprenyl-1,4-benzoquinol <=> S-Adenosyl-L-homocysteine + 5-Methoxy-2-methyl-3-(all-trans-polyprenyl)benzene-1,4-diol (R09737, EC 2.1.1.201). Catalysed by demethylmenaquinone methyltransferase / 2-methoxy-6-polyprenyl-1,4-benzoquinol methylase: menG.
- UDP-glucose <=> UDP-glucuronate. UDP-glucose + H2O + 2 NAD+ <=> UDP-glucuronate + 2 NADH + 2 H+ (R00286, EC 1.1.1.22). Catalysed by UDPglucose 6-dehydrogenase: L3i23_04470.
- D-Xylulose <=> D-Xylulose 5-phosphate. ATP + D-Xylulose <=> ADP + D-Xylulose 5-phosphate (R01639, EC 2.7.1.17). Catalysed by xylulokinase: xylB (L3i23_02590), L3i23_08660.
- trans-Cinnamate <=> cis-3-(3-Carboxyethenyl)-3,5-cyclohexadiene-1,2-diol. trans-Cinnamate + Oxygen + NADH + H+ <=> cis-3-(3-Carboxyethenyl)-3,5-cyclohexadiene-1,2-diol + NAD+ (R06783, EC 1.14.12.19). Catalysed by 3-phenylpropionate/trans-cinnamate dioxygenase ferredoxin component: L3i23_14930.
- 3-Oxoadipyl-CoA <=> Succinyl-CoA. Succinyl-CoA + Acetyl-CoA <=> CoA + 3-Oxoadipyl-CoA (R00829, EC 2.3.1.16). Catalysed by acetyl-CoA acyltransferase: fadA.
- Coproporphyrin III <=> Fe-coproporphyrin III. Fe-coproporphyrin III + 2 H+ <=> Coproporphyrin III + Fe2+ (R11329, EC 4.99.1.9). Catalysed by protoporphyrin/coproporphyrin ferrochelatase: hemH.
- 3-Hydroxy-L-kynurenine <=> 3-Hydroxyanthranilate. 3-Hydroxy-L-kynurenine + H2O <=> 3-Hydroxyanthranilate + L-Alanine (R02668, EC 3.7.1.3). Catalysed by kynureninase: kynU (L3i23_12700).
- Nicotinate D-ribonucleotide <=> Deamino-NAD+. ATP + Nicotinate D-ribonucleotide <=> Diphosphate + Deamino-NAD+ (R03005, EC 2.7.7.18). Catalysed by nicotinate-nucleotide adenylyltransferase: nadD (L3i23_19220).
- Deamino-NAD+ <=> NAD+. ATP + Deamino-NAD+ + Ammonia <=> AMP + Diphosphate + NAD+ (R00189, EC 6.3.1.5). Catalysed by NAD+ synthase: nadE (L3i23_21980).
- L-Leucine <=> 4-Methyl-2-oxopentanoate. L-Leucine + 2-Oxoglutarate <=> 4-Methyl-2-oxopentanoate + L-Glutamate (R01090, EC 2.6.1.42). Catalysed by branched-chain amino acid aminotransferase: ilvE.
- 4-Methyl-2-oxopentanoate + Thiamin diphosphate <=> 3-Methyl-1-hydroxybutyl-ThPP + CO2 (R07601, EC 1.2.4.4). Catalysed by 2-oxoisovalerate dehydrogenase E1 component subunit alpha: pdhA (L3i23_29550); 2-oxoisovalerate dehydrogenase E1 component subunit beta: L3i23_29540.
- 3-Methyl-1-hydroxybutyl-ThPP + Enzyme N6-(lipoyl)lysine <=> [Dihydrolipoyllysine-residue (2-methylpropanoyl)transferase] S-(3-methylbutanoyl)dihydrolipoyllysine + Thiamin diphosphate (R07602, EC 1.2.4.4). Catalysed by 2-oxoisovalerate dehydrogenase E1 component subunit alpha: pdhA; 2-oxoisovalerate dehydrogenase E1 component subunit beta: L3i23_29540.
- [Dihydrolipoyllysine-residue (2-methylpropanoyl)transferase] S-(3-methylbutanoyl)dihydrolipoyllysine <=> 3-Methylbutanoyl-CoA + Enzyme N6-(dihydrolipoyl)lysine. 3-Methylbutanoyl-CoA + Enzyme N6-(dihydrolipoyl)lysine <=> CoA + [Dihydrolipoyllysine-residue (2-methylpropanoyl)transferase] S-(3-methylbutanoyl)dihydrolipoyllysine (R04097, EC 2.3.1.168). Catalysed by 2-oxoisovalerate dehydrogenase E2 component (dihydrolipoyl transacylase): L3i23_29530.
- Oxaloacetate <=> L-Aspartate. L-Aspartate + 2-Oxoglutarate <=> Oxaloacetate + L-Glutamate (R00355, EC 2.6.1.1). Catalysed by aspartate aminotransferase: L3i23_01680.
- Anthraniloyl-CoA <=> 2-Methylquinolin-4-ol. Anthraniloyl-CoA + 2 Malonyl-CoA <=> 2-Methylquinolin-4-ol + 3 CO2 + 3 CoA (R12049, EC 2.3.1.-). Catalysed by acyl carrier protein: acpP (L3i23_17160).
- Indoleglycerol phosphate <=> Indole. Indoleglycerol phosphate <=> Indole + D-Glyceraldehyde 3-phosphate (R02340, EC 4.2.1.20). Catalysed by tryptophan synthase alpha chain: trpA; tryptophan synthase beta chain: trpB.
- Acetate <=> Acetyl-CoA. ATP + Acetate + CoA <=> AMP + Diphosphate + Acetyl-CoA (R00235, EC 6.2.1.1). Catalysed by acetyl-CoA synthetase: acsA (L3i23_03010).
- 2-Oxo-3-hydroxy-4-phosphobutanoate <=> O-Phospho-4-hydroxy-L-threonine. O-Phospho-4-hydroxy-L-threonine + 2-Oxoglutarate <=> 2-Oxo-3-hydroxy-4-phosphobutanoate + L-Glutamate (R05085, EC 2.6.1.52). Catalysed by phosphoserine aminotransferase: serC.
- Pyridoxine phosphate <=> Pyridoxal phosphate. Pyridoxine phosphate + Oxygen <=> Hydrogen peroxide + Pyridoxal phosphate (R00278, EC 1.4.3.5). Catalysed by pyridoxamine 5'-phosphate oxidase: L3i23_07510.
- Thiamin monophosphate <=> Thiamine. Thiamin monophosphate + H2O <=> Thiamine + Orthophosphate (R02135, EC 3.1.3.1, 3.1.3.100). Catalysed by alkaline phosphatase: L3i23_25850; ribosome biogenesis GTPase / thiamine phosphate phosphatase: rsgA (L3i23_20960).
- 2-trans,6-trans-Farnesal <=> Farnesoic acid. 2-trans,6-trans-Farnesal + NAD+ + H2O <=> Farnesoic acid + NADH + H+ (R08146, EC 1.2.1.3). Catalysed by aldehyde dehydrogenase (NAD+): L3i23_26760.
- Maleamate <=> Maleic acid. Maleic acid + Ammonia <=> Maleamate + H2O (R03540, EC 3.5.1.107). Catalysed by maleamate amidohydrolase: L3i23_27680.
- L-Threonine <=> 2-Oxobutanoate. L-Threonine <=> 2-Oxobutanoate + Ammonia (R00996, EC 4.3.1.19). Catalysed by threonine dehydratase: L3i23_23510.
- Eriodictyol <=> 3-Hydroxyphloretin. Eriodictyol + NADH + H+ <=> 3-Hydroxyphloretin + NAD+ (R13072). Catalysed by flavanone/flavanol-cleaving reductase: L3i23_13640.
- Naringenin <=> Phloretin. Naringenin + NADH + H+ <=> Phloretin + NAD+ (R13073). Catalysed by flavanone/flavanol-cleaving reductase: L3i23_13640.
- Very-long-chain acyl-CoA <=> Very-long-chain alpha-carboxyacyl-CoA. ATP + Very-long-chain acyl-CoA + HCO3- <=> ADP + Orthophosphate + Very-long-chain alpha-carboxyacyl-CoA (R13256, EC 6.4.1.-). Catalysed by acetyl-CoA/propionyl-CoA/long-chain acyl-CoA carboxylase, biotin carboxylase, biotin carboxyl carrier protein: L3i23_03650; propionyl-CoA/long-chain acyl-CoA carboxylase carboxyl transferase subunit: L3i23_03720.
- L-Aspartate 4-semialdehyde <=> L-2,4-Diaminobutanoate. L-Glutamate + L-Aspartate 4-semialdehyde <=> 2-Oxoglutarate + L-2,4-Diaminobutanoate (R06977, EC 2.6.1.76). Catalysed by diaminobutyrate-2-oxoglutarate transaminase: ectB (L3i23_04890).
- 3-Oxopropanoate <=> Acetyl-CoA. 3-Oxopropanoate + CoA + NAD+ <=> Acetyl-CoA + CO2 + NADH + H+ (R00705, EC 1.2.1.18, 1.2.1.27). Catalysed by malonate-semialdehyde dehydrogenase (acetylating) / methylmalonate-semialdehyde dehydrogenase: L3i23_10600.
- 3-Oxopropanoate <=> Acetyl-CoA. 3-Oxopropanoate + CoA + NADP+ <=> Acetyl-CoA + CO2 + NADPH + H+ (R00706, EC 1.2.1.18). Catalysed by malonate-semialdehyde dehydrogenase (acetylating) / methylmalonate-semialdehyde dehydrogenase: L3i23_10600.
- O-Phospho-L-homoserine <=> L-Threonine. O-Phospho-L-homoserine + H2O <=> L-Threonine + Orthophosphate (R01466, EC 4.2.3.1). Catalysed by threonine synthase: L3i23_07720.
- L-Serine <=> Pyruvate. L-Serine <=> Pyruvate + Ammonia (R00220, EC 4.3.1.19). Catalysed by threonine dehydratase: L3i23_23510.
- 3-Aminopropanal <=> beta-Alanine. 3-Aminopropanal + NAD+ + H2O <=> beta-Alanine + NADH + H+ (R00904, EC 1.2.1.3). Catalysed by aldehyde dehydrogenase (NAD+): L3i23_26760.
- L-Glutamate + L-Cysteine <=> gamma-L-Glutamyl-L-cysteine. ATP + L-Glutamate + L-Cysteine <=> ADP + Orthophosphate + gamma-L-Glutamyl-L-cysteine (R00894, EC 6.3.2.2). Catalysed by glutamate---cysteine ligase / carboxylate-amine ligase: ybdK (L3i23_06770), L3i23_17100.
- Decaprenol phosphate + UDP-N-acetyl-D-glucosamine <=> GlcNAc-pyrophosphoryldecaprenol. UDP-N-acetyl-D-glucosamine + Decaprenol phosphate <=> UMP + GlcNAc-pyrophosphoryldecaprenol (R12075, EC 2.7.8.35). Catalysed by UDP-GlcNAc:undecaprenyl-phosphate/decaprenyl-phosphate GlcNAc-1-phosphate transferase: L3i23_07800.
- Glycolipid 4 <=> Glycolipid 5. UDP-alpha-D-galactofuranose + Glycolipid 4 <=> UDP + Glycolipid 5 (R12080, EC 2.4.1.288). Catalysed by galactofuranosylgalactofuranosylrhamnosyl-N-acetylglucosaminyl-diphospho-decaprenol beta-1,5/1,6-galactofuranosyltransferase: L3i23_03950.
- GDP-mannose <=> GDP-4-dehydro-6-deoxy-D-mannose. GDP-mannose <=> GDP-4-dehydro-6-deoxy-D-mannose + H2O (R00888, EC 4.2.1.47). Catalysed by GDPmannose 4,6-dehydratase: gmd_1 (L3i23_04450), gmd_2 (L3i23_04460).
- L-Serine + L-Homocysteine <=> L-Cystathionine. L-Serine + L-Homocysteine <=> L-Cystathionine + H2O (R01290, EC 4.2.1.22). Catalysed by cystathionine beta-synthase: L3i23_02550.
- 1D-myo-Inositol 3-phosphate <=> myo-Inositol. 1D-myo-Inositol 3-phosphate + H2O <=> myo-Inositol + Orthophosphate (R01187, EC 3.1.3.25). Catalysed by myo-inositol-1(or 4)-monophosphatase: suhB_1 (L3i23_01470).
- N4-Acetylaminobutanal <=> 4-Acetamidobutanoate. N4-Acetylaminobutanal + NAD+ + H2O <=> 4-Acetamidobutanoate + NADH + H+ (R05050, EC 1.2.1.3). Catalysed by aldehyde dehydrogenase (NAD+): L3i23_26760.
- D-arabino-Hex-3-ulose 6-phosphate <=> D-Fructose 6-phosphate (R05339, EC 5.3.1.27). Catalysed by 6-phospho-3-hexuloisomerase: L3i23_13450.
- 1-Acyl-sn-glycerol 3-phosphate <=> Phosphatidate. Phosphatidate + CoA <=> 1-Acyl-sn-glycerol 3-phosphate + Acyl-CoA (R02241, EC 2.3.1.51). Catalysed by 1-acyl-sn-glycerol-3-phosphate acyltransferase: L3i23_11630.
- 2,5-Dioxopentanoate <=> 2-Oxoglutarate. 2,5-Dioxopentanoate + NADP+ + H2O <=> 2-Oxoglutarate + NADPH + H+ (R00264, EC 1.2.1.3). Catalysed by aldehyde dehydrogenase (NAD+): L3i23_26760.
- L-Ornithine <=> D-Ornithine (R00672, EC 5.1.1.10). Catalysed by amino-acid racemase: L3i23_09670.
- L-Arogenate <=> L-Phenylalanine. L-Arogenate <=> L-Phenylalanine + H2O + CO2 (R00691, EC 4.2.1.51). Catalysed by prephenate dehydratase: L3i23_00940.
- Sphingosine 1-phosphate <=> Ethanolamine phosphate. Sphingosine 1-phosphate <=> Ethanolamine phosphate + Hexadecenal (R06516, EC 4.1.2.27). Catalysed by sphinganine-1-phosphate aldolase: L3i23_22410.
- Betaine aldehyde <=> Betaine. Betaine aldehyde + NAD+ + H2O <=> Betaine + NADH + 2 H+ (R02565, EC 1.2.1.8). Catalysed by betaine-aldehyde dehydrogenase: betB (L3i23_07990).
- Betaine aldehyde <=> Betaine. Betaine aldehyde + NADP+ + H2O <=> Betaine + NADPH + 2 H+ (R02566, EC 1.2.1.8). Catalysed by betaine-aldehyde dehydrogenase: betB.
- Hexadecanoic acid <=> Palmitoyl-CoA. ATP + Hexadecanoic acid + CoA <=> AMP + Palmitoyl-CoA + Diphosphate (R01280, EC 6.2.1.3). Catalysed by long-chain-fatty-acid---CoA ligase: L3i23_11400, L3i23_11610, L3i23_16440.
- D-Ribose 5-phosphate <=> 5-Phospho-alpha-D-ribose 1-diphosphate. ATP + D-Ribose 5-phosphate <=> AMP + 5-Phospho-alpha-D-ribose 1-diphosphate (R01049, EC 2.7.6.1). Catalysed by ribose-phosphate pyrophosphokinase: prs (L3i23_24010).
- D-Ribose 5-phosphate + D-Glyceraldehyde 3-phosphate + L-Glutamine <=> Pyridoxal phosphate. D-Ribose 5-phosphate + D-Glyceraldehyde 3-phosphate + L-Glutamine <=> Pyridoxal phosphate + L-Glutamate + 3 H2O + Orthophosphate (R10089, EC 4.3.3.6). Catalysed by pyridoxal 5'-phosphate synthase pdxS subunit: pdxS (L3i23_15940); pyridoxal 5'-phosphate synthase pdxT subunit: pdxT (L3i23_15930).
- 2-Oxoadipate <=> Glutaryl-CoA. 2-Oxoadipate + CoA + NAD+ <=> Glutaryl-CoA + CO2 + NADH + H+ (R01933, EC 1.2.1.-). Catalysed by dihydrolipoyl dehydrogenase: pdhD.
- 6-Deoxy-6-sulfo-D-fructose 1-phosphate <=> (2S)-3-Sulfolactaldehyde. 6-Deoxy-6-sulfo-D-fructose 1-phosphate <=> Glycerone phosphate + (2S)-3-Sulfolactaldehyde (R10760, EC 4.1.2.57). Catalysed by sulfofructosephosphate aldolase: L3i23_02450.
- Malonyl-[acyl-carrier protein] + Hexadecanoyl-[acp] <=> 3-Oxostearoyl-[acp]. Hexadecanoyl-[acp] + Malonyl-[acyl-carrier protein] <=> 3-Oxostearoyl-[acp] + Acyl-carrier protein + CO2 (R07762, EC 2.3.1.179). Catalysed by 3-oxoacyl-[acyl-carrier-protein] synthase II: L3i23_17170.
